Fatty acid biosynthesis in an organism or community that the file does not name
Subsystem of bin33.mdl (vicru93/Community-scale-metabolic-modelling-in-AD), a genome-scale metabolic model of an organism or community that the file does not name. It holds 33 reactions and 22 genes.
The model file names no subsystems; reactions are grouped by the subsystem or pathway that their identifiers have in BiGG, VMH, KEGG or MetaCyc, so a group may be only a fragment of its pathway.

1. biotin-carboxyl-carrier-protein:carbon-dioxide ligase (ADP-forming), EC 6.3.4.14
   ATP + H2CO3 + Holo-[carboxylase] -> ADP + Phosphate + H+ + Carboxybiotin-carboxyl-carrier protein  (cytosol)
   Genes: bin33.fa_assembly.RAST.CDS.973 and bin33.fa_assembly.RAST.CDS.973_mRNA
   Rhea 13504; KEGG R04385; MetaNetX MNXR96330

2. (3R)-3-Hydroxypalmitoyl-[acyl-carrier-protein]:NADP+ oxidoreductase, EC 1.1.1.100, 2.3.1.85, 2.3.1.86
   NADP + R-3-hydroxypalmitoyl-acyl-carrierprotein- <-> NADPH + 3-oxohexadecanoyl-acp  (cytosol)
   Genes: bin33.fa_assembly.RAST.CDS.1185
   KEGG R04543; MetaNetX MNXR94946

3. (3R)-3-Hydroxydodecanoyl-[acyl-carrier-protein]:NADP+ oxidoreductase, EC 1.1.1.100, 2.3.1.85, 2.3.1.86
   NADP + D-3-Hydroxydodecanoyl-[acp] <-> NADPH + 3-oxododecanoyl-acp  (cytosol)
   Genes: bin33.fa_assembly.RAST.CDS.1185
   KEGG R04964; MetaNetX MNXR94942, MNXR122850

4. (3R)-3-Hydroxydecanoyl-[acyl-carrier-protein]:NADP+ oxidoreductase, EC 1.1.1.100, 2.3.1.85, 2.3.1.86
   NADP + (R)-3-Hydroxydecanoyl-[acyl-carrier protein] <-> NADPH + H+ + 3-oxodecanoyl-acp  (cytosol)
   Genes: bin33.fa_assembly.RAST.CDS.1185
   KEGG R04534; MetaNetX MNXR94941

5. (3R)-3-Hydroxyhexanoyl-[acyl-carrier-protein]:NADP+ oxidoreductase, EC 1.1.1.100, 2.3.1.85, 2.3.1.86
   NADP + D-3-Hydroxyhexanoyl-[acp] <-> NADPH + 3-Oxohexanoyl-[acp]  (cytosol)
   Genes: bin33.fa_assembly.RAST.CDS.1185
   KEGG R04953; MetaNetX MNXR94952, MNXR122847

6. (3R)-3-Hydroxybutanoyl-[acyl-carrier protein]:NADP+ oxidoreductase, EC 1.1.1.100, 2.3.1.85, 2.3.1.86
   NADP + (R)-3-Hydroxybutanoyl-[acyl-carrier protein] <-> NADPH + Acetoacetyl-ACP  (cytosol)
   Genes: bin33.fa_assembly.RAST.CDS.1185
   KEGG R04533; MetaNetX MNXR94951

7. Palmitate:CoA ligase (AMP-forming), EC 6.2.1.3
   ATP + CoA + Palmitate -> PPi + AMP + H+ + Palmitoyl-CoA  (cytosol)
   Genes: bin33.fa_assembly.RAST.CDS.2204_mRNA and bin33.fa_assembly.RAST.CDS.1495_mRNA and bin33.fa_assembly.RAST.CDS.1495 and bin33.fa_assembly.RAST.CDS.2204
   Rhea 30754; KEGG R01280; MetaNetX MNXR99153

8. [Acyl-carrier-protein] acetyltransferase
   CoA + H+ + hexadecanoyl-acp <-> Palmitoyl-CoA + ACP  (cytosol)
   Genes: bin33.fa_assembly.RAST.CDS.1186_mRNA and bin33.fa_assembly.RAST.CDS.1186 and bin33.fa_assembly.RAST.CDS.1630_mRNA and bin33.fa_assembly.RAST.CDS.1630
   KEGG R10700; MetaNetX MNXR114020

9. Malonyl-CoA:[acyl-carrier-protein] S-malonyltransferase, EC 2.3.1.85, 2.3.1.86, 2.3.1.39
   H+ + Malonyl-CoA + ACP <-> CoA + Malonyl-acyl-carrierprotein-  (cytosol)
   Genes: bin33.fa_assembly.RAST.CDS.1186_mRNA and bin33.fa_assembly.RAST.CDS.1630 and bin33.fa_assembly.RAST.CDS.1186 and bin33.fa_assembly.RAST.CDS.68 and bin33.fa_assembly.RAST.CDS.68_mRNA and bin33.fa_assembly.RAST.CDS.1630_mRNA
   Rhea 41795; KEGG R01626; MetaNetX MNXR101421

10. butyryl-[acyl-carrier protein]:malonyl-[acyl-carrier-protein] C-acyltransferase (decarboxylating), EC 2.3.1.180, 2.3.1.179, 2.3.1.85, 2.3.1.41, 2.3.1.86
   Butyryl-ACP + Malonyl-acyl-carrierprotein- -> CO2 + 3-Oxohexanoyl-[acp] + ACP  (cytosol)
   Genes: (bin33.fa_assembly.RAST.CDS.1633_mRNA and bin33.fa_assembly.RAST.CDS.1633) or (bin33.fa_assembly.RAST.CDS.1184_mRNA and bin33.fa_assembly.RAST.CDS.1184)
   Rhea 42251; KEGG R04952; MetaNetX MNXR109245

11. acetyl-CoA:[acyl-carrier-protein] S-acetyltransferase, EC 2.3.1.180, 2.3.1.38, 2.3.1.179, 2.3.1.85, 2.3.1.86
   Acetyl-CoA + ACP <-> CoA + Acetyl-ACP  (cytosol)
   Genes: bin33.fa_assembly.RAST.CDS.68_mRNA and bin33.fa_assembly.RAST.CDS.68
   KEGG R01624; MetaNetX MNXR95376

12. Acyl-[acyl-carrier-protein]:malonyl-[acyl-carrier-protein] C-acyltransferase (decarboxylating), EC 2.3.1.180, 2.3.1.179, 2.3.1.85, 2.3.1.41, 2.3.1.86
   Malonyl-acyl-carrierprotein- + Acetyl-ACP -> CO2 + Acetoacetyl-ACP + ACP  (cytosol)
   Genes: (bin33.fa_assembly.RAST.CDS.1633_mRNA and bin33.fa_assembly.RAST.CDS.1633) or (bin33.fa_assembly.RAST.CDS.1184_mRNA and bin33.fa_assembly.RAST.CDS.1184)
   KEGG R04355; MetaNetX MNXR100912

13. hexanoyl-[acyl-carrier protein]:malonyl-[acyl-carrier-protein] C-acyltransferase (decarboxylating), EC 2.3.1.180, 2.3.1.179, 2.3.1.85, 2.3.1.41, 2.3.1.86
   H+ + Hexanoyl-ACP + Malonyl-acyl-carrierprotein- -> CO2 + 3-oxooctanoyl-acp + ACP  (cytosol)
   Genes: (bin33.fa_assembly.RAST.CDS.1633_mRNA and bin33.fa_assembly.RAST.CDS.1633) or (bin33.fa_assembly.RAST.CDS.1184_mRNA and bin33.fa_assembly.RAST.CDS.1184)
   KEGG R04957; MetaNetX MNXR109248

14. (3R)-3-Hydroxyoctanoyl-[acyl-carrier-protein]:NADP+ oxidoreductase, EC 1.1.1.100, 2.3.1.85, 2.3.1.86
   NADP + (R)-3-Hydroxyoctanoyl-[acyl-carrier protein] <-> NADPH + H+ + 3-oxooctanoyl-acp  (cytosol)
   Genes: bin33.fa_assembly.RAST.CDS.1185
   KEGG R04536; MetaNetX MNXR94953

15. FabH, EC 2.3.1.180
   Acetyl-CoA + Malonyl-acyl-carrierprotein- -> CoA + CO2 + Acetoacetyl-ACP  (cytosol)
   Genes: bin33.fa_assembly.RAST.CDS.1633
   Rhea 12081, 12083; KEGG R10707; MetaNetX MNXR100913

16. Decanoyl-[acyl-carrier protein]:malonyl-[acyl-carrier-protein] C-acyltransferase (decarboxylating), EC 2.3.1.180, 2.3.1.179, 2.3.1.85, 2.3.1.41, 2.3.1.86
   Decanoyl-ACP + Malonyl-acyl-carrierprotein- -> CO2 + 3-oxododecanoyl-acp + ACP  (cytosol)
   Genes: (bin33.fa_assembly.RAST.CDS.1633_mRNA and bin33.fa_assembly.RAST.CDS.1633) or (bin33.fa_assembly.RAST.CDS.1184_mRNA and bin33.fa_assembly.RAST.CDS.1184)
   KEGG R04963; MetaNetX MNXR109254

17. dodecanoyl-[acyl-carrier-protein]:malonyl-[acyl-carrier-protein] C-acyltransferase (decarboxylating), EC 2.3.1.180, 2.3.1.179, 2.3.1.85, 2.3.1.41, 2.3.1.86
   Dodecanoyl-ACP + Malonyl-acyl-carrierprotein- -> CO2 + 3-oxotetradecanoyl-acp + ACP  (cytosol)
   Genes: (bin33.fa_assembly.RAST.CDS.1633_mRNA and bin33.fa_assembly.RAST.CDS.1633) or (bin33.fa_assembly.RAST.CDS.1184_mRNA and bin33.fa_assembly.RAST.CDS.1184)
   KEGG R04726; MetaNetX MNXR109082

18. (3R)-3-Hydroxytetradecanoyl-[acyl-carrier-protein]:NADP+ oxidoreductase, EC 1.1.1.100, 2.3.1.85, 2.3.1.86
   NADP + HMA <-> NADPH + 3-oxotetradecanoyl-acp  (cytosol)
   Genes: bin33.fa_assembly.RAST.CDS.1185
   KEGG R04566; MetaNetX MNXR94944

19. Tetradecanoyl-[acyl-carrier protein]:malonyl-[acyl-carrier-protein] C-acyltransferase (decarboxylating), EC 2.3.1.180, 2.3.1.179, 2.3.1.85, 2.3.1.41, 2.3.1.86
   Myristoyl-ACP + Malonyl-acyl-carrierprotein- -> CO2 + 3-oxohexadecanoyl-acp + ACP  (cytosol)
   Genes: (bin33.fa_assembly.RAST.CDS.1633_mRNA and bin33.fa_assembly.RAST.CDS.1633) or (bin33.fa_assembly.RAST.CDS.1184_mRNA and bin33.fa_assembly.RAST.CDS.1184)
   KEGG R04968; MetaNetX MNXR109257

20. Octanoyl-[acyl-carrier protein]:malonyl-[acyl-carrier-protein] C-acyltransferase (decarboxylating), EC 2.3.1.180, 2.3.1.179, 2.3.1.85, 2.3.1.41, 2.3.1.86
   Octanoyl-ACP + Malonyl-acyl-carrierprotein- -> CO2 + 3-oxodecanoyl-acp + ACP  (cytosol)
   Genes: (bin33.fa_assembly.RAST.CDS.1633_mRNA and bin33.fa_assembly.RAST.CDS.1633) or (bin33.fa_assembly.RAST.CDS.1184_mRNA and bin33.fa_assembly.RAST.CDS.1184)
   KEGG R04960; MetaNetX MNXR109251

21. Acetyl-CoA:carbon-dioxide ligase (ADP-forming), EC 6.4.1.2
   ATP + Acetyl-CoA + H2CO3 -> ADP + Phosphate + H+ + Malonyl-CoA  (cytosol)
   Genes: (bin33.fa_assembly.RAST.CDS.971 and bin33.fa_assembly.RAST.CDS.971_mRNA) or (bin33.fa_assembly.RAST.CDS.972_mRNA and bin33.fa_assembly.RAST.CDS.972)
   Rhea 11309, 11311; KEGG R00742; MetaNetX MNXR95219

22. Hexadecanoyl-[acyl-carrier protein]:malonyl-CoA C-acyltransferase(decarboxylating, oxoacyl- and enoyl-reducing), EC 1.3.1.9, 2.3.1.86
   NADH + H+ + (2E)-Hexadecenoyl-[acp] -> NAD + hexadecanoyl-acp  (cytosol)
   Genes: bin33.fa_assembly.RAST.CDS.1631
   KEGG R04969; MetaNetX MNXR109258

23. Tetradecanoyl-[acyl-carrier protein]:malonyl-CoA C-acyltransferase(decarboxylating, oxoacyl- and enoyl-reducing), EC 1.3.1.9, 2.3.1.86
   NADH + 2 H+ + (2E)-Tetradecenoyl-[acp] -> NAD + Myristoyl-ACP  (cytosol)
   Genes: bin33.fa_assembly.RAST.CDS.1631
   KEGG R04966; MetaNetX MNXR109255

24. (3R)-3-Hydroxybutanoyl-[acyl-carrier-protein] hydro-lyase, EC 4.2.1.58, 2.3.1.85, 4.2.1.59, 4.2.1.61, 2.3.1.86
   (R)-3-Hydroxyoctanoyl-[acyl-carrier protein] -> H2O + (2E)-Octenoyl-[acp]  (cytosol)
   KEGG R04537; MetaNetX MNXR94888

25. Octanoyl-[acyl-carrier protein]:malonyl-CoA C-acyltransferase(decarboxylating, oxoacyl- and enoyl-reducing), EC 1.3.1.9, 2.3.1.86
   NADH + H+ + (2E)-Octenoyl-[acp] -> NAD + Octanoyl-ACP  (cytosol)
   Genes: bin33.fa_assembly.RAST.CDS.1631
   KEGG R04958; MetaNetX MNXR109249

26. (3R)-3-Hydroxybutanoyl-[acyl-carrier-protein] hydro-lyase, EC 4.2.1.58
   (R)-3-Hydroxybutanoyl-[acyl-carrier protein] -> H2O + But-2-enoyl-[acyl-carrier protein]  (cytosol)
   KEGG R04428; MetaNetX MNXR94886

27. Butyryl-[acyl-carrier protein]:malonyl-CoA C-acyltransferase(decarboxylating, oxoacyl- and enoyl-reducing), EC 1.3.1.9, 2.3.1.86
   NADH + 2 H+ + But-2-enoyl-[acyl-carrier protein] -> NAD + Butyryl-ACP  (cytosol)
   Genes: bin33.fa_assembly.RAST.CDS.1631
   KEGG R04429; MetaNetX MNXR108883

28. (3R)-3-Hydroxybutanoyl-[acyl-carrier-protein] hydro-lyase, EC 4.2.1.58, 2.3.1.85, 2.3.1.86, 4.2.1.59
   D-3-Hydroxyhexanoyl-[acp] -> H2O + (2E)-Hexenoyl-[acp]  (cytosol)
   KEGG R04954; MetaNetX MNXR122848, MNXR94887

29. Hexanoyl-[acyl-carrier protein]:malonyl-CoA C-acyltransferase(decarboxylating, oxoacyl- and enoyl-reducing), EC 1.3.1.9, 2.3.1.86
   NADH + H+ + (2E)-Hexenoyl-[acp] -> NAD + Hexanoyl-ACP  (cytosol)
   Genes: bin33.fa_assembly.RAST.CDS.1631
   KEGG R04955; MetaNetX MNXR109246

30. (3R)-3-Hydroxybutanoyl-[acyl-carrier-protein] hydro-lyase, EC 4.2.1.58, 2.3.1.85, 4.2.1.59, 4.2.1.61, 4.2.1.60, 2.3.1.86
   D-3-Hydroxydodecanoyl-[acp] -> H2O + (2E)-Dodecenoyl-[acp]  (cytosol)
   KEGG R04965; MetaNetX MNXR94877, MNXR122851

31. Dodecanoyl-[acyl-carrier protein]:malonyl-CoA C-acyltransferase(decarboxylating, oxoacyl- and enoyl-reducing), EC 1.3.1.9, 2.3.1.86
   NADH + 2 H+ + (2E)-Dodecenoyl-[acp] -> NAD + Dodecanoyl-ACP  (cytosol)
   Genes: bin33.fa_assembly.RAST.CDS.1631
   KEGG R04724; MetaNetX MNXR109080

32. (3R)-3-Hydroxybutanoyl-[acyl-carrier-protein] hydro-lyase, EC 4.2.1.58, 2.3.1.85, 4.2.1.61, 4.2.1.60, 2.3.1.86
   (R)-3-Hydroxydecanoyl-[acyl-carrier protein] -> H2O + H+ + (2E)-Decenoyl-[acp]  (cytosol)
   KEGG R04535; MetaNetX MNXR94876

33. Decanoyl-[acyl-carrier protein]:malonyl-CoA C-acyltransferase(decarboxylating, oxoacyl- and enoyl-reducing), EC 1.3.1.9, 2.3.1.86
   NADH + 2 H+ + (2E)-Decenoyl-[acp] -> NAD + Decanoyl-ACP  (cytosol)
   Genes: bin33.fa_assembly.RAST.CDS.1631
   KEGG R04961; MetaNetX MNXR109252